# Cardiolipin Biosynthesis CL(i-12:0/18:0/a-25:0/a-25:0) (SMP0239973)

Organism: Homo sapiens
Category: Metabolite Pathway / Metabolic

## Reactions among these elements
1. Dihydroxyacetone phosphate + NADH => Glycerol 3-phosphate + NAD; catalyst: Glycerol-3-phosphate dehydrogenase [NAD(+)], cytoplasmic (GPD1)
2. Isododecanoyl-CoA + Glycerol 3-phosphate => Coenzyme A + LysoPA(i-12:0/0:0); catalyst: Glycerol-3-phosphate acyltransferase (GPAM)

## Proteins
Glycerol-3-phosphate dehydrogenase [NAD(+)], cytoplasmic (GPD1, P21695); 1-Acyl-sn-glycerol-3-phosphate acyltransferase epsilon (AGPAT5, Q9NUQ2); Phosphatidate cytidylyltransferase 2 (CDS2, O95674); CDP-diacylglycerol--glycerol-3-phosphate 3-phosphatidyltransferase, mitochondrial (PGS1, Q32NB8); Phosphatidylglycerophosphatase and protein-tyrosine phosphatase 1 (PTPMT1, Q8WUK0); Cardiolipin synthase (CRLS1, Q9UJA2); Glycerol-3-phosphate acyltransferase

## Genes in the diagram
GPAM

## Metabolites
CDP-DG(a-25:0/a-25:0); Coenzyme A; Cytidine monophosphate; Cytidine triphosphate; Dihydroxyacetone phosphate; Glycerol 3-phosphate; Hydrogen Ion; Isododecanoyl-CoA; LysoPA(i-12:0/0:0); NAD; NADH; PG(16:0/16:0); Phosphate; Pyrophosphate; Stearoyl-CoA; Water

## Summary
Cardiolipin (CL) is an important component of the inner mitochondrial membrane where it constitutes about 20% of the total lipid composition. It is essential for the optimal function of numerous enzymes that are involved in mitochondrial energy metabolism (Wikipedia). Cardiolipin biosynthesis occurs mainly in the mitochondria, but there also exists an alternative synthesis route for CDP-diacylglycerol that takes place in the endoplasmic reticulum. This second route may supplement this pathway. All membrane-localized enzymes are coloured dark green in the image. First, dihydroxyacetone phosphate (or glycerone phosphate) from glycolysis is used by the cytosolic enzyme glycerol-3-phosphate dehydrogenase [NAD(+)] to synthesize sn-glycerol 3-phosphate. Second, the mitochondrial outer membrane enzyme glycerol-3-phosphate acyltransferase esterifies an acyl-group to the sn-1 position of sn-glycerol 3-phosphate to form 1-acyl-sn-glycerol 3-phosphate (lysophosphatidic acid or LPA). Third, the enzyme 1-acyl-sn-glycerol-3-phosphate acyltransferase converts LPA into phosphatidic acid (PA or 1,2-diacyl-sn-glycerol 3-phosphate) by esterifying an acyl-group to the sn-2 position of the glycerol backbone. PA is then transferred to the inner mitochondrial membrane to continue cardiolipin synthesis. Fourth, magnesium-dependent phosphatidate cytidylyltransferase catalyzes the conversion of PA into CDP-diacylglycerol. Fifth, CDP-diacylglycerol--glycerol-3-phosphate 3-phosphatidyltransferase synthesizes phosphatidylglycerophosphate (PGP). Sixth, phosphatidylglycerophosphatase and protein-tyrosine phosphatase dephosphorylates PGP to form phosphatidylglycerol (PG). Last, cardiolipin synthase catalyzes the synthesis of cardiolipin by transferring a phosphatidyl group from a second CDP-diacylglycerol to PG. It requires a divalent metal cation cofactor.

## References
PMID 16678169, PMID 21173190, PMID 22409430, PMID 18238778, PMID 16460752, PMID 24549054, PMID 7772607, PMID 14702039, PMID 17974005